Reactions with no subsystem in Saccharomyces cerevisiae S288C (part 2 of 11)
Subsystem of OptFlux repository model yeast_7.6, a genome-scale metabolic model of Saccharomyces cerevisiae S288C. It holds 1754 reactions and 333 genes.

- heptadecaprenyl diphosphate => 0.772727 dolichol in the lipid particle. isa dolichol, no gene assigned.
- hexadecaprenyl diphosphate => 0.727273 dolichol in the lipid particle. isa dolichol, no gene assigned.
- pentadecaprenyl diphosphate => 0.681818 dolichol in the lipid particle. isa dolichol, no gene assigned.
- tetradecaprenyl diphosphate => 0.636364 dolichol in the lipid particle. isa dolichol, no gene assigned.
- ammonium + ATP + UTP => ADP + CTP + 2 H+ + phosphate in the cytoplasm. CTP synthase (NH3), encoded by URA7 [YBL039C] or URA8 [YJR103W].
- (R)-mevalonate + CTP => (R)-5-phosphomevalonic acid + CDP + H+ in the cytoplasm. mevalonate kinase (ctp), encoded by ERG12 [YMR208W].
- H2O + L-cystathionine => ammonium + L-homocysteine + pyruvate in the cytoplasm. cystathionine b-lyase, encoded by STR3 [YGL184C]. PMID 10922376.
- H2O + L-cystathionine => 2-oxobutanoate + ammonium + L-cysteine in the cytoplasm. cystathionine g-lyase, encoded by CYS3 [YAL012W]. PMID 1577698.
- D-xylulose 5-phosphate + H+ + L-cysteine + L-glycine + O-acetyl-L-homoserine => 4-methyl-5-(2-phosphonooxyethyl)thiazole + acetate + ammonium + carbon dioxide + gamma-aminobutyrate + 3 H2O + pyruvate in the cytoplasm. thiazole phosphate synthesis (xylulose 5-phosphate), no gene assigned.
- cytidine + H+ + H2O => ammonium + uridine in the cytoplasm. cytidine deaminase, encoded by CDD1 [YLR245C].
- uridine + H2O => uracil + D-ribose in the cytoplasm. uridine hydrolase, encoded by URH1 [YDR400W]. PMID 23670538.
- ATP + D-ribose => ADP + H+ + ribose-5-phosphate in the cytoplasm. ribokinase, encoded by RBK1 [YCR036W]. PMID 1964349.
- D-arabinose + NAD => D-arabinono-1,4-lactone + H+ + NADH in the cytoplasm. D-arabinose 1-dehydrogenase (NAD), encoded by ARA2 [YMR041C]. PMID 17097644.
- dCMP + H+ + H2O <=> ammonium + dUMP in the cytoplasm. dCMP deaminase, encoded by DCD1 [YHR144C].
- dUMP + H2O => 2'-deoxyuridine + phosphate in the cytoplasm. 5'-nucleotidase (dUMP), no gene assigned.
- 2'-deoxyuridine + ATP => ADP + dUMP + H+ in the cytoplasm. deoxyuridine kinase (ATP:deoxyuridine), no gene assigned.
- dCTP + H+ + H2O => ammonium + dUTP in the cytoplasm. dCTP deaminase, encoded by DCD1 [YHR144C].
- 2-(3-amino-3-carboxypropyl)-L-histidine + S-adenosyl-L-methionine => 2-[3-carboxy-3-(methylammonio)propyl]-L-histidine + H+ + S-adenosyl-L-homocysteine in the cytoplasm. diphthine synthase, encoded by DPH5 [YLR172C]. PMID 1508200.
- dolichyl D-mannosyl phosphate => dolichyl phosphate + H+ + mannan in the endoplasmic reticulum. dolichyl-phosphate-mannose--protein mannosyltransferase, encoded by (PMT2 [YAL023C] and PMT1 [YDL095W]) or PMT5 [YDL093W] or PMT4 [YJR143C] or PMT3 [YOR321W].
- 6-(alpha-D-glucosaminyl)-O-acyl-1-phosphatidyl-1D-myo-inositol + dolichyl D-mannosyl phosphate <=> 6-O-[alpha-D-mannosyl-(1->4)-alpha-D-glucosaminyl]-O-acyl-1-phosphatidyl-1D-myo-inositol + dolichyl phosphate in the endoplasmic reticulum. GPI-anchor assembly, step 5, encoded by PBN1 [YCL052C] and GPI14 [YJR013W]. PMID 11102867.
- 6-O-[alpha-D-mannosyl-(1->4)-alpha-D-glucosaminyl]-O-acyl-1-phosphatidyl-1D-myo-inositol + phosphatidylethanolamine <=> 6-O-{2-O-[(2-aminoethyl)phosphoryl]-alpha-D-mannosyl-(1->4)-alpha-D-glucosaminyl}-O-acyl-1-phosphatidyl-1D-myo-inositol in the endoplasmic reticulum. GPI-anchor assembly, step 6, encoded by MCD4 [YKL165C]. PMID 11102867.
- 6-O-{2-O-[(2-aminoethyl)phosphoryl]-alpha-D-mannosyl-(1->4)-alpha-D-glucosaminyl}-O-acyl-1-phosphatidyl-1D-myo-inositol + dolichyl D-mannosyl phosphate <=> 6-O-{alpha-D-mannosyl-(1->6)-2-O-[(2-aminoethyl)phosphoryl]-alpha-D-mannosyl-(1->4)-alpha-D-glucosaminyl}-O-acyl-1-phosphatidyl-1D-myo-inositol + dolichyl phosphate in the endoplasmic reticulum. GPI-anchor assembly, step 7, encoded by GPI18 [YBR004C]. PMID 15623507.
- 6-O-{alpha-D-mannosyl-(1->6)-2-O-[(2-aminoethyl)phosphoryl]-alpha-D-mannosyl-(1->4)-alpha-D-glucosaminyl}-O-acyl-1-phosphatidyl-1D-myo-inositol + dolichyl D-mannosyl phosphate <=> 6-O-{alpha-D-mannosyl-(1->2)-alpha-D-mannosyl-(1->6)-2-O-[(2-aminoethyl)phosphoryl]-alpha-D-mannosyl-(1->4)-alpha-D-glucosaminyl}-O-acyl-1-phosphatidyl-1D-myo-inositol in the endoplasmic reticulum. GPI-anchor assembly, step 8, encoded by GPI10 [YGL142C]. PMID 11102867.
- 6-O-{alpha-D-mannosyl-(1->2)-alpha-D-mannosyl-(1->6)-2-O-[(2-aminoethyl)phosphoryl]-alpha-D-mannosyl-(1->4)-alpha-D-glucosaminyl}-O-acyl-1-phosphatidyl-1D-myo-inositol + phosphatidylethanolamine <=> 6-[6-(2-aminoethylphosphoryl)-alpha-mannosyl-(1->6)-2-(2-aminoethylphosphoryl)-alpha-mannosyl-(1->6)-alpha-2-(2-aminoethylphosphoryl)mannosyl-(1->4)-alpha-glucosaminyl]-O-acyl-1-phosphatidyl-1D-myo-inositol + diglyceride in the endoplasmic reticulum. GPI-anchor assembly, step 9, encoded by GPI11 [YDR302W] or GPI13 [YLL031C]. PMID 10793139.
- H2O + pectin => D-galacturonate in the extracellular. endopolygalacturonase, encoded by PGU1 [YJR153W]. PMID 10028181.
- 2 ferrocytochrome c + hydrogen peroxide => 2 ferricytochrome c + 2 H2O in the mitochondrion. ferrocytochrome-c:hydrogen-peroxide oxidoreductase, encoded by (CYC7 [YEL039C] and CCP1 [YKR066C]) or (CYC1 [YJR048W] and CCP1 [YKR066C]).
- formaldehyde + glutathione + NAD => H+ + NADH + S-formylglutathione in the cytoplasm. formaldehyde dehydrogenase, encoded by SFA1 [YDL168W].
- glutathione + L-alanine => L-cysteinylglycine + L-gamma-glutamyl-L-alanine in the cytoplasm. g-glutamyltransferase, encoded by ECM38 [YLR299W].
- glycogen + H2O => D-glucose in the vacuole. glucan 1,4-alpha-glucosidase, vacuole, encoded by SGA1 [YIL099W]. PMID 11486014.
- alpha-D-glucosamine 6-phosphate + H2O => ammonium + D-fructose 6-phosphate in the cytoplasm. glucosamine-6-phosphate deaminase, no gene assigned. PMID 369615.
- L-glycine + NAD + THF => 5,10-methylenetetrahydrofolate + ammonium + carbon dioxide + NADH in the mitochondrion. glycine cleavage system, encoded by GCV3 [YAL044C] and GCV1 [YDR019C] and LPD1 [YFL018C] and GCV2 [YMR189W].
- S(8)-aminomethyldihydrolipoylprotein + THF => 5,10-methylenetetrahydrofolate + ammonium + dihydrolipoylprotein in the mitochondrion. glycine-cleavage complex (lipoylprotein), encoded by GCV3 [YAL044C] and GCV1 [YDR019C] and LPD1 [YFL018C] and GCV2 [YMR189W].
- H2O + UDP-D-glucose => glycogen + H+ + UDP in the cytoplasm. glycogen (starch) synthase, encoded by (GSY1 [YFR015C] and GLG2 [YJL137C]) or (GSY1 [YFR015C] and GLG1 [YKR058W]) or (GLG2 [YJL137C] and GSY2 [YLR258W]) or (GLG1 [YKR058W] and GSY2 [YLR258W]). PMID 8900126.
- glycogen + H2O => D-glucose in the cytoplasm. glucan 1,4-alpha-glucosidase, encoded by GDB1 [YPR184W]. PMID 11094287.
- glycogen + phosphate => D-glucose 1-phosphate in the cytoplasm. glycogen phosphorylase, encoded by GPH1 [YPR160W].
- 6-(N-acetyl-alpha-D-glucosaminyl)-1-phosphatidyl-1D-myo-inositol + H2O <=> 6-(alpha-D-glucosaminyl)-1-phosphatidyl-1D-myo-inositol + acetate + H+ in the endoplasmic reticulum. GPI-anchor assembly, step 2, encoded by GPI12 [YMR281W]. PMID 10085243.
- 6-(alpha-D-glucosaminyl)-1-phosphatidyl-1D-myo-inositol + palmitoyl-CoA <=> 6-(alpha-D-glucosaminyl)-O-acyl-1-phosphatidyl-1D-myo-inositol + coenzyme A in the endoplasmic reticulum. acylation of GPI inositol at 2 position, GPI-anchor assembly, step 3, encoded by GWT1 [YJL091C]. PMID 12714589.
- heme o + NADH + oxygen => H2O + heme a + NAD in the mitochondrion. heme O monooxygenase, encoded by ARH1 [YDR376W] and YAH1 [YPL252C]. PMID 11788607.
- ATP + D-fructose => ADP + D-fructose 6-phosphate + H+ in the cytoplasm. hexokinase (D-fructose:ATP), encoded by HXK1 [YFR053C] or HXK2 [YGL253W].
- H2O + L-histidinol + 2 NAD => 3 H+ + L-histidine + 2 NADH in the cytoplasm. histidinol dehydrogenase, encoded by HIS4 [YCL030C].
- homoisocitrate + NAD => 2-oxoadipic acid + H+ + NADH + carbon dioxide in the mitochondrion. homoisocitrate dehydrogenase, encoded by LYS12 [YIL094C]. PMID 10714900.
- hydrogen peroxide + TRX1 => 2 H2O + TRX1 disulphide in the cytoplasm. hydrogen peroxide reductase (thioredoxin), encoded by (TSA2 [YDR453C] and TRX2 [YGR209C]) or (TSA2 [YDR453C] and TRX1 [YLR043C]). PMID 15210711.
- hydrogen peroxide + TRX1 => 2 H2O + TRX1 disulphide in the mitochondrion. hydrogen peroxide reductase (thioredoxin), encoded by PRX1 [YBL064C] and TRX3 [YCR083W]. PMID 10821871.
- hydrogen peroxide + TRX1 => 2 H2O + TRX1 disulphide in the peroxisome. hydrogen peroxide reductase (thioredoxin), encoded by (TRX2 [YGR209C] and AHP1 [YLR109W]) or (TRX1 [YLR043C] and AHP1 [YLR109W]). PMID 14640681.
- H2O + 4 porphobilinogen => 4 ammonium + preuroporphyrinogen in the cytoplasm. hydroxymethylbilane synthase, encoded by HEM3 [YDL205C].
- diphosphate + H2O => H+ + 2 phosphate in the cytoplasm. inorganic diphosphatase, encoded by IPP1 [YBR011C]. PMID 8224193.
- diphosphate + H2O => H+ + 2 phosphate in the mitochondrion. inorganic diphosphatase, encoded by PPA2 [YMR267W]. PMID 1648084.
- 1D-myo-inositol 1,3,4,5-tetrakisphosphate + ATP + H+ => ADP + myo-inositol 1,3,4,5,6-pentakisphosphate in the nucleus. inositol-1,3,4,5-triphosphate 6-kinase, nucleus, encoded by ARG82 [YDR173C]. PMID 11956213.
- H2O + mannosylinositol phosphorylceramide A (C24) => ceramide-1 (C24) + mannose-1D-myo-inositol 1-phosphate in the endoplasmic reticulum. IPS phospholipase C, encoded by ISC1 [YER019W]. PMID 11006294, 18296751.
- H2O + mannosylinositol phosphorylceramide A (C26) => ceramide-1 (C26) + mannose-1D-myo-inositol 1-phosphate in the endoplasmic reticulum. IPS phospholipase C, encoded by ISC1 [YER019W]. PMID 11006294, 18296751.
- ceramide-1 (C26) + H+ + NADPH + oxygen => ceramide-2 (C26) + H2O + NADP(+) in the endoplasmic reticulum. ceramide-1 hydroxylase (26C), encoded by SUR2 [YDR297W]. PMID 18296751, 9368039.
- ceramide-2 (C26) + H+ + NADPH + oxygen => ceramide-3 (C26) + H2O + NADP(+) in the endoplasmic reticulum. ceramide-3 synthase (26C), encoded by SCS7 [YMR272C]. PMID 18296751, 9368039.
- ceramide-3 (C26) + H+ + NADPH + oxygen => ceramide-4 (C26) + H2O + NADP(+) in the endoplasmic reticulum. ceramide-4 synthase (26C), encoded by SCS7 [YMR272C]. PMID 18296751, 9368039.
- ceramide-2 (C26) => cerotic acid + phytosphingosine in the endoplasmic reticulum. dihydroceramidase, encoded by YDC1 [YPL087W]. PMID 10900202, 18296751.
- cerotic acid + sphinganine <=> ceramide-1 (C26) in the endoplasmic reticulum. dihydroceramidase, encoded by YDC1 [YPL087W]. PMID 10900202, 18296751.
- ceramide-1 (C26) + H+ + NADPH + oxygen => ceramide-2' (C26) + H2O + NADP(+) in the endoplasmic reticulum. ceramide-1 hydroxylase (26C), encoded by SCS7 [YMR272C]. PMID 18296751, 9368039.
- H2O + mannosylinositol phosphorylceramide B' (C24) => ceramide-2' (C24) + mannose-1D-myo-inositol 1-phosphate in the endoplasmic reticulum. IPS phospholipase C, encoded by ISC1 [YER019W]. PMID 11006294, 18296751.
- H2O + mannosylinositol phosphorylceramide B' (C26) => ceramide-2' (C26) + mannose-1D-myo-inositol 1-phosphate in the endoplasmic reticulum. IPS phospholipase C, encoded by ISC1 [YER019W]. PMID 11006294, 18296751.
- H2O + mannosylinositol phosphorylceramide B (C24) => ceramide-2 (C24) + mannose-1D-myo-inositol 1-phosphate in the endoplasmic reticulum. IPS phospholipase C, encoded by ISC1 [YER019W]. PMID 11006294, 18296751.
- H2O + mannosylinositol phosphorylceramide B (C26) => ceramide-2 (C26) + mannose-1D-myo-inositol 1-phosphate in the endoplasmic reticulum. IPS phospholipase C, encoded by ISC1 [YER019W]. PMID 11006294, 18296751.
- H2O + mannosylinositol phosphorylceramide C (C24) => ceramide-3 (C24) + mannose-1D-myo-inositol 1-phosphate in the endoplasmic reticulum. IPS phospholipase C, encoded by ISC1 [YER019W]. PMID 11006294, 18296751.
- H2O + mannosylinositol phosphorylceramide C (C26) => ceramide-3 (C26) + mannose-1D-myo-inositol 1-phosphate in the endoplasmic reticulum. IPS phospholipase C, encoded by ISC1 [YER019W]. PMID 11006294, 18296751.
- H2O + mannosylinositol phosphorylceramide D (C24) => ceramide-4 (C24) + mannose-1D-myo-inositol 1-phosphate in the endoplasmic reticulum. IPS phospholipase C, encoded by ISC1 [YER019W]. PMID 11006294, 18296751.
- H2O + mannosylinositol phosphorylceramide D (C26) => ceramide-4 (C26) + mannose-1D-myo-inositol 1-phosphate in the endoplasmic reticulum. IPS phospholipase C, encoded by ISC1 [YER019W]. PMID 11006294, 18296751.
- H2O + inositol phosphomannosylinositol phosphoceramide A (C24) => ceramide-1 (C24) + mannose-(1D-myo-inositol 1-phosphate)2 in the endoplasmic reticulum. IPS phospholipase C, encoded by ISC1 [YER019W]. PMID 11006294, 18296751.
- H2O + inositol phosphomannosylinositol phosphoceramide A (C26) => ceramide-1 (C26) + mannose-(1D-myo-inositol 1-phosphate)2 in the endoplasmic reticulum. IPS phospholipase C, encoded by ISC1 [YER019W]. PMID 11006294, 18296751.
- H2O + inositol phosphomannosylinositol phosphoceramide B' (C24) => ceramide-2' (C24) + mannose-(1D-myo-inositol 1-phosphate)2 in the endoplasmic reticulum. IPS phospholipase C, encoded by ISC1 [YER019W]. PMID 11006294, 18296751.
- H2O + inositol phosphomannosylinositol phosphoceramide B' (C26) => ceramide-2' (C26) + mannose-(1D-myo-inositol 1-phosphate)2 in the endoplasmic reticulum. IPS phospholipase C, encoded by ISC1 [YER019W]. PMID 11006294, 18296751.
- H2O + inositol phosphomannosylinositol phosphoceramide B (C24) => ceramide-2 (C24) + mannose-(1D-myo-inositol 1-phosphate)2 in the endoplasmic reticulum. IPS phospholipase C, encoded by ISC1 [YER019W]. PMID 11006294, 18296751.
- H2O + inositol phosphomannosylinositol phosphoceramide B (C26) => ceramide-2 (C26) + mannose-(1D-myo-inositol 1-phosphate)2 in the endoplasmic reticulum. IPS phospholipase C, encoded by ISC1 [YER019W]. PMID 11006294, 18296751.
- H2O + inositol phosphomannosylinositol phosphoceramide C (C24) => ceramide-3 (C24) + mannose-(1D-myo-inositol 1-phosphate)2 in the endoplasmic reticulum. IPS phospholipase C, encoded by ISC1 [YER019W]. PMID 11006294, 18296751.
- H2O + inositol phosphomannosylinositol phosphoceramide C (C26) => ceramide-3 (C26) + mannose-(1D-myo-inositol 1-phosphate)2 in the endoplasmic reticulum. IPS phospholipase C, encoded by ISC1 [YER019W]. PMID 11006294, 18296751.
- H2O + inositol phosphomannosylinositol phosphoceramide D (C24) => ceramide-4 (C24) + mannose-(1D-myo-inositol 1-phosphate)2 in the endoplasmic reticulum. IPS phospholipase C, encoded by ISC1 [YER019W]. PMID 11006294, 18296751.
- H2O + inositol phosphomannosylinositol phosphoceramide D (C26) => ceramide-4 (C26) + mannose-(1D-myo-inositol 1-phosphate)2 in the endoplasmic reticulum. IPS phospholipase C, encoded by ISC1 [YER019W]. PMID 11006294, 18296751.
- H2O + inositol-P-ceramide A (C24) => 1D-myo-inositol 3-phosphate + ceramide-1 (C24) in the mitochondrion. IPS phospholipase C, encoded by ISC1 [YER019W]. PMID 17880915, 18296751.
- H2O + inositol-P-ceramide A (C26) => 1D-myo-inositol 3-phosphate + ceramide-1 (C26) in the mitochondrion. IPS phospholipase C, encoded by ISC1 [YER019W]. PMID 17880915, 18296751.
- H2O + inositol-P-ceramide B' (C24) => 1D-myo-inositol 3-phosphate + ceramide-2' (C24) in the mitochondrion. IPS phospholipase C, encoded by ISC1 [YER019W]. PMID 17880915, 18296751.
- H2O + inositol-P-ceramide B' (C26) => 1D-myo-inositol 3-phosphate + ceramide-2' (C26) in the mitochondrion. IPS phospholipase C, encoded by ISC1 [YER019W]. PMID 17880915, 18296751.
- H2O + inositol-P-ceramide B (C24) => 1D-myo-inositol 3-phosphate + ceramide-2 (C24) in the mitochondrion. IPS phospholipase C, encoded by ISC1 [YER019W]. PMID 17880915, 18296751.
- H2O + inositol-P-ceramide B (C26) => 1D-myo-inositol 3-phosphate + ceramide-2 (C26) in the mitochondrion. IPS phospholipase C, encoded by ISC1 [YER019W]. PMID 17880915, 18296751.
- H2O + inositol-P-ceramide C (C24) => 1D-myo-inositol 3-phosphate + ceramide-3 (C24) in the mitochondrion. IPS phospholipase C, encoded by ISC1 [YER019W]. PMID 17880915, 18296751.
- H2O + inositol-P-ceramide C (C26) => 1D-myo-inositol 3-phosphate + ceramide-3 (C26) in the mitochondrion. IPS phospholipase C, encoded by ISC1 [YER019W]. PMID 17880915, 18296751.
- H2O + inositol-P-ceramide D (C24) => 1D-myo-inositol 3-phosphate + ceramide-4 (C24) in the mitochondrion. IPS phospholipase C, encoded by ISC1 [YER019W]. PMID 17880915, 18296751.
- H2O + inositol-P-ceramide D (C26) => 1D-myo-inositol 3-phosphate + ceramide-4 (C26) in the mitochondrion. IPS phospholipase C, encoded by ISC1 [YER019W]. PMID 17880915, 18296751.
- H2O + mannosylinositol phosphorylceramide A (C24) => ceramide-1 (C24) + mannose-1D-myo-inositol 1-phosphate in the mitochondrion. IPS phospholipase C, encoded by ISC1 [YER019W]. PMID 17880915, 18296751.
- H2O + mannosylinositol phosphorylceramide A (C26) => ceramide-1 (C26) + mannose-1D-myo-inositol 1-phosphate in the mitochondrion. IPS phospholipase C, encoded by ISC1 [YER019W]. PMID 17880915, 18296751.
- H2O + mannosylinositol phosphorylceramide B' (C24) => ceramide-2' (C24) + mannose-1D-myo-inositol 1-phosphate in the mitochondrion. IPS phospholipase C, encoded by ISC1 [YER019W]. PMID 17880915, 18296751.
- H2O + mannosylinositol phosphorylceramide B' (C26) => ceramide-2' (C26) + mannose-1D-myo-inositol 1-phosphate in the mitochondrion. IPS phospholipase C, encoded by ISC1 [YER019W]. PMID 17880915, 18296751.
- H2O + mannosylinositol phosphorylceramide B (C24) => ceramide-2 (C24) + mannose-1D-myo-inositol 1-phosphate in the mitochondrion. IPS phospholipase C, encoded by ISC1 [YER019W]. PMID 17880915, 18296751.
- H2O + mannosylinositol phosphorylceramide B (C26) => ceramide-2 (C26) + mannose-1D-myo-inositol 1-phosphate in the mitochondrion. IPS phospholipase C, encoded by ISC1 [YER019W]. PMID 17880915, 18296751.
- H2O + mannosylinositol phosphorylceramide C (C24) => ceramide-3 (C24) + mannose-1D-myo-inositol 1-phosphate in the mitochondrion. IPS phospholipase C, encoded by ISC1 [YER019W]. PMID 17880915, 18296751.
- H2O + mannosylinositol phosphorylceramide C (C26) => ceramide-3 (C26) + mannose-1D-myo-inositol 1-phosphate in the mitochondrion. IPS phospholipase C, encoded by ISC1 [YER019W]. PMID 17880915, 18296751.
- H2O + mannosylinositol phosphorylceramide D (C24) => ceramide-4 (C24) + mannose-1D-myo-inositol 1-phosphate in the mitochondrion. IPS phospholipase C, encoded by ISC1 [YER019W]. PMID 17880915, 18296751.
- H2O + mannosylinositol phosphorylceramide D (C26) => ceramide-4 (C26) + mannose-1D-myo-inositol 1-phosphate in the mitochondrion. IPS phospholipase C, encoded by ISC1 [YER019W]. PMID 17880915, 18296751.
- H2O + inositol phosphomannosylinositol phosphoceramide A (C24) => ceramide-1 (C24) + mannose-(1D-myo-inositol 1-phosphate)2 in the mitochondrion. IPS phospholipase C, encoded by ISC1 [YER019W]. PMID 17880915, 18296751.
- H2O + inositol phosphomannosylinositol phosphoceramide A (C26) => ceramide-1 (C26) + mannose-(1D-myo-inositol 1-phosphate)2 in the mitochondrion. IPS phospholipase C, encoded by ISC1 [YER019W]. PMID 17880915, 18296751.
- H2O + inositol phosphomannosylinositol phosphoceramide B' (C24) => ceramide-2' (C24) + mannose-(1D-myo-inositol 1-phosphate)2 in the mitochondrion. IPS phospholipase C, encoded by ISC1 [YER019W]. PMID 17880915, 18296751.
- H2O + inositol phosphomannosylinositol phosphoceramide B' (C26) => ceramide-2' (C26) + mannose-(1D-myo-inositol 1-phosphate)2 in the mitochondrion. IPS phospholipase C, encoded by ISC1 [YER019W]. PMID 17880915, 18296751.
- H2O + inositol phosphomannosylinositol phosphoceramide B (C24) => ceramide-2 (C24) + mannose-(1D-myo-inositol 1-phosphate)2 in the mitochondrion. IPS phospholipase C, encoded by ISC1 [YER019W]. PMID 17880915, 18296751.
- H2O + inositol phosphomannosylinositol phosphoceramide B (C26) => ceramide-2 (C26) + mannose-(1D-myo-inositol 1-phosphate)2 in the mitochondrion. IPS phospholipase C, encoded by ISC1 [YER019W]. PMID 17880915, 18296751.
- H2O + inositol phosphomannosylinositol phosphoceramide C (C24) => ceramide-3 (C24) + mannose-(1D-myo-inositol 1-phosphate)2 in the mitochondrion. IPS phospholipase C, encoded by ISC1 [YER019W]. PMID 17880915, 18296751.
- H2O + inositol phosphomannosylinositol phosphoceramide C (C26) => ceramide-3 (C26) + mannose-(1D-myo-inositol 1-phosphate)2 in the mitochondrion. IPS phospholipase C, encoded by ISC1 [YER019W]. PMID 17880915, 18296751.
- H2O + inositol phosphomannosylinositol phosphoceramide D (C24) => ceramide-4 (C24) + mannose-(1D-myo-inositol 1-phosphate)2 in the mitochondrion. IPS phospholipase C, encoded by ISC1 [YER019W]. PMID 17880915, 18296751.
- H2O + inositol phosphomannosylinositol phosphoceramide D (C26) => ceramide-4 (C26) + mannose-(1D-myo-inositol 1-phosphate)2 in the mitochondrion. IPS phospholipase C, encoded by ISC1 [YER019W]. PMID 17880915, 18296751.
- H2O + inositol-P-ceramide A (C24) => 1D-myo-inositol 1-phosphate + ceramide-1 (C24) in the endoplasmic reticulum. IPS phospholipase C, encoded by ISC1 [YER019W]. PMID 11006294, 18296751.
- H2O + inositol-P-ceramide A (C26) => 1D-myo-inositol 1-phosphate + ceramide-1 (C26) in the endoplasmic reticulum. IPS phospholipase C, encoded by ISC1 [YER019W]. PMID 11006294, 18296751.
- H2O + inositol-P-ceramide B' (C24) => 1D-myo-inositol 1-phosphate + ceramide-2' (C24) in the endoplasmic reticulum. IPS phospholipase C, encoded by ISC1 [YER019W]. PMID 11006294, 18296751.
- H2O + inositol-P-ceramide B' (C26) => 1D-myo-inositol 1-phosphate + ceramide-2' (C26) in the endoplasmic reticulum. IPS phospholipase C, encoded by ISC1 [YER019W]. PMID 11006294, 18296751.
- H2O + inositol-P-ceramide B (C24) => 1D-myo-inositol 1-phosphate + ceramide-2 (C24) in the endoplasmic reticulum. IPS phospholipase C, encoded by ISC1 [YER019W]. PMID 11006294, 18296751.
- H2O + inositol-P-ceramide B (C26) => 1D-myo-inositol 1-phosphate + ceramide-2 (C26) in the endoplasmic reticulum. IPS phospholipase C, encoded by ISC1 [YER019W]. PMID 11006294, 18296751.
- H2O + inositol-P-ceramide C (C24) => 1D-myo-inositol 1-phosphate + ceramide-3 (C24) in the endoplasmic reticulum. IPS phospholipase C, encoded by ISC1 [YER019W]. PMID 11006294, 18296751.
- H2O + inositol-P-ceramide C (C26) => 1D-myo-inositol 1-phosphate + ceramide-3 (C26) in the endoplasmic reticulum. IPS phospholipase C, encoded by ISC1 [YER019W]. PMID 11006294, 18296751.
- H2O + inositol-P-ceramide D (C24) => 1D-myo-inositol 1-phosphate + ceramide-4 (C24) in the endoplasmic reticulum. IPS phospholipase C, encoded by ISC1 [YER019W]. PMID 11006294, 18296751.
- H2O + inositol-P-ceramide D (C26) => 1D-myo-inositol 1-phosphate + ceramide-4 (C26) in the endoplasmic reticulum. IPS phospholipase C, encoded by ISC1 [YER019W]. PMID 11006294, 18296751.
- (S)-2-acetyl-2-hydroxybutanoate + H+ + NADPH => (2R,3R)-2,3-dihydroxy-3-methylpentanoate + NADP(+) in the mitochondrion. ketol-acid reductoisomerase (2-aceto-2-hydroxybutanoate), encoded by ILV5 [YLR355C]. PMID 3027658.
- H+ + L-2-aminoadipate + NADPH + ATP => L-allysine + NADP(+) + AMP + diphosphate in the cytoplasm. L-aminoadipate-semialdehyde dehydrogenase (NADPH), encoded by LYS2 [YBR115C] and LYS5 [YGL154C]. PMID 3928261.
- H2O + L-asparagine => ammonium + L-aspartate in the cytoplasm. L-asparaginase, encoded by ASP1 [YDR321W]. PMID 8026756.
- H2O + L-asparagine => ammonium + L-aspartate in the extracellular. L-asparaginase, encoded by ASP3-1 [YLR155C] or ASP3-2 [YLR157C] or ASP3-3 [YLR158C] or ASP3-4 [YLR160C]. PMID 3042786.
- 2-oxoglutarate + erythro-4-hydroxy-L-glutamic acid => 4-hydroxy-2-oxoglutarate + L-glutamate in the mitochondrion. L-erythro-4-hydroxyglutamate:2-oxoglutarate aminotransferase, encoded by AAT1 [YKL106W].
- 1-pyrroline-5-carboxylate + 2 H2O + NAD <=> H+ + L-glutamate + NADH in the mitochondrion. 1-pyrroline-5-carboxylate dehydrogenase, encoded by PUT2 [YHR037W]. PMID 387737.
- L-glutamate + N(2)-acetyl-L-ornithine => N-acetyl-L-glutamate + ornithine in the mitochondrion. ornithine transacetylase, encoded by ARG7 [YMR062C].
- 2-oxoglutarate + erythro-4-hydroxy-L-glutamic acid => 4-hydroxy-2-oxoglutarate + L-glutamate in the peroxisome. L-erythro-4-hydroxyglutamate:2-oxoglutarate aminotransferase, encoded by AAT2 [YLR027C].
- L-serine => ammonium + pyruvate in the cytoplasm. L-serine deaminase, encoded by CHA1 [YCL064C]. PMID 2194168.
- L-glucitol + NAD => H+ + L-sorbose + NADH in the cytoplasm. L-sorbitol dehydrogenase (L-sorbose-producing), encoded by SOR1 [YJR159W].
- L-threonine => 2-oxobutanoate + ammonium in the cytoplasm. L-threonine deaminase, encoded by CHA1 [YCL064C]. PMID 1628804.
- L-threonine => 2-oxobutanoate + ammonium in the mitochondrion. L-threonine deaminase, encoded by ILV1 [YER086W]. PMID 3289762.
- H2O + leukotriene A4 <=> (5S,6S)-di-HETE in the cytoplasm. leukotriene A4 hydrolase, encoded by LAP2 [YNL045W]. PMID 11601994.
- H2O + leukotriene A4 <=> (5S,6S)-di-HETE in the nucleus. leukotriene A4 hydrolase, encoded by LAP2 [YNL045W]. PMID 11601994.
- H2O + leukotriene A4 <=> Delta(6)-trans,Delta(8)-cis-leukotriene B4 in the cytoplasm. leukotriene A4 hydrolase, encoded by LAP2 [YNL045W]. PMID 11601994.
- H2O + leukotriene A4 <=> Delta(6)-trans,Delta(8)-cis-leukotriene B4 in the nucleus. leukotriene A4 hydrolase, encoded by LAP2 [YNL045W]. PMID 11601994.
- (R)-mevalonate + GTP => (R)-5-phosphomevalonic acid + GDP + H+ in the cytoplasm. mevalonate kinase (gtp), encoded by ERG12 [YMR208W].
- (R)-mevalonate + UTP => (R)-5-phosphomevalonic acid + H+ + UDP in the cytoplasm. mevalonate kinase (UTP), encoded by ERG12 [YMR208W].
- GDP-alpha-D-mannose + inositol-P-ceramide A (C24) => GDP + mannosylinositol phosphorylceramide A (C24) in the Golgi. MIPC synthase, encoded by (CSG2 [YBR036C] and CSH1 [YBR161W]) or (CSG2 [YBR036C] and SUR1 [YPL057C]). PMID 12954640, 18296751.
- mannosylinositol phosphorylceramide A (C24) => 0.964286 mannosylinositol phosphorylceramide in the Golgi. isa MIPC, no gene assigned.
- mannosylinositol phosphorylceramide => 0.903226 complex sphingolipid in the Golgi. isa complex sphingolipid, no gene assigned.
- GDP-alpha-D-mannose + inositol-P-ceramide A (C26) => GDP + mannosylinositol phosphorylceramide A (C26) in the Golgi. MIPC synthase, encoded by (CSG2 [YBR036C] and CSH1 [YBR161W]) or (CSG2 [YBR036C] and SUR1 [YPL057C]). PMID 12954640, 18296751.
- mannosylinositol phosphorylceramide A (C26) => mannosylinositol phosphorylceramide in the Golgi. isa MIPC, no gene assigned.
- GDP-alpha-D-mannose + inositol-P-ceramide B' (C24) => GDP + mannosylinositol phosphorylceramide B' (C24) in the Golgi. MIPC synthase, encoded by (CSG2 [YBR036C] and CSH1 [YBR161W]) or (CSG2 [YBR036C] and SUR1 [YPL057C]). PMID 12954640, 18296751.
- mannosylinositol phosphorylceramide B' (C24) => 0.964286 mannosylinositol phosphorylceramide in the Golgi. isa MIPC, no gene assigned.
- GDP-alpha-D-mannose + inositol-P-ceramide B' (C26) => GDP + mannosylinositol phosphorylceramide B' (C26) in the Golgi. MIPC synthase, encoded by (CSG2 [YBR036C] and CSH1 [YBR161W]) or (CSG2 [YBR036C] and SUR1 [YPL057C]). PMID 12954640, 18296751.
- mannosylinositol phosphorylceramide B' (C26) => mannosylinositol phosphorylceramide in the Golgi. isa MIPC, no gene assigned.
- GDP-alpha-D-mannose + inositol-P-ceramide B (C24) => GDP + mannosylinositol phosphorylceramide B (C24) in the Golgi. MIPC synthase, encoded by (CSG2 [YBR036C] and CSH1 [YBR161W]) or (CSG2 [YBR036C] and SUR1 [YPL057C]). PMID 12954640, 18296751.
- mannosylinositol phosphorylceramide B (C24) => 0.964286 mannosylinositol phosphorylceramide in the Golgi. isa MIPC, no gene assigned.
- GDP-alpha-D-mannose + inositol-P-ceramide B (C26) => GDP + mannosylinositol phosphorylceramide B (C26) in the Golgi. MIPC synthase, encoded by (CSG2 [YBR036C] and CSH1 [YBR161W]) or (CSG2 [YBR036C] and SUR1 [YPL057C]). PMID 12954640, 18296751.
- mannosylinositol phosphorylceramide B (C26) => mannosylinositol phosphorylceramide in the Golgi. isa MIPC, no gene assigned.
- GDP-alpha-D-mannose + inositol-P-ceramide C (C24) => GDP + mannosylinositol phosphorylceramide C (C24) in the Golgi. MIPC synthase, encoded by (CSG2 [YBR036C] and CSH1 [YBR161W]) or (CSG2 [YBR036C] and SUR1 [YPL057C]). PMID 12954640, 18296751.
- mannosylinositol phosphorylceramide C (C24) => 0.964286 mannosylinositol phosphorylceramide in the Golgi. isa MIPC, no gene assigned.
- GDP-alpha-D-mannose + inositol-P-ceramide C (C26) => GDP + mannosylinositol phosphorylceramide C (C26) in the Golgi. MIPC synthase, encoded by (CSG2 [YBR036C] and CSH1 [YBR161W]) or (CSG2 [YBR036C] and SUR1 [YPL057C]). PMID 12954640, 18296751.
- mannosylinositol phosphorylceramide C (C26) => mannosylinositol phosphorylceramide in the Golgi. isa MIPC, no gene assigned.
- GDP-alpha-D-mannose + inositol-P-ceramide D (C24) => GDP + mannosylinositol phosphorylceramide D (C24) in the Golgi. MIPC synthase, encoded by (CSG2 [YBR036C] and CSH1 [YBR161W]) or (CSG2 [YBR036C] and SUR1 [YPL057C]). PMID 12954640, 18296751.
- mannosylinositol phosphorylceramide D (C24) => 0.964286 mannosylinositol phosphorylceramide in the Golgi. isa MIPC, no gene assigned.
- GDP-alpha-D-mannose + inositol-P-ceramide D (C26) => GDP + mannosylinositol phosphorylceramide D (C26) in the Golgi. MIPC synthase, encoded by (CSG2 [YBR036C] and CSH1 [YBR161W]) or (CSG2 [YBR036C] and SUR1 [YPL057C]). PMID 12954640, 18296751.
- mannosylinositol phosphorylceramide D (C26) => mannosylinositol phosphorylceramide in the Golgi. isa MIPC, no gene assigned.
- D-glucose 6-phosphate => 1D-myo-inositol 1-phosphate in the cytoplasm. myo-inositol-1-phosphate synthase, encoded by INO1 [YJL153C].
- H2O + NAD => AMP + 2 H+ + NMN in the peroxisome. NAD diphosphatase, encoded by NPY1 [YGL067W].
- L-glutamine + ATP + deamido-NAD(+) + H2O <=> AMP + diphosphate + H+ + NAD + L-glutamate in the nucleus. NAD synthase, encoded by QNS1 [YHR074W]. PMID 12771147.
- H+ + NADH + ubiquinone-6 => NAD + ubiquinol-6 in the mitochondrion. NADH:ubiquinone oxidoreductase, encoded by NDI1 [YML120C].
- GTP + H2O => GDP + H+ + phosphate in the cytoplasm. nucleoside triphosphatase, encoded by YND1 [YER005W]. PMID 10409709.
- 3'-phospho-5'-adenylyl sulfate + TRX1 => adenosine 3',5'-bismonophosphate + 2 H+ + sulphite + TRX1 disulphide in the cytoplasm. phosphoadenylyl-sulfate reductase (thioredoxin), encoded by (TRX2 [YGR209C] and MET16 [YPR167C]) or (TRX1 [YLR043C] and MET16 [YPR167C]). PMID 2203779.
- adenosine 3',5'-bismonophosphate + H2O => AMP + phosphate in the cytoplasm. 3',5'-bisphosphate nucleotidase, encoded by MET22 [YOL064C]. PMID 7809627.
- H2O + oxygen + spermine => 3-aminopropanal + hydrogen peroxide + spermidine in the cytoplasm. poylamine oxidase, encoded by FMS1 [YMR020W]. PMID 12670477.
- 3-aminopropanal + H2O + NAD => beta-alanine + 2 H+ + NADH in the cytoplasm. aldehyde dehydrogenase (3-aminopropanal, NAD), encoded by ALD3 [YMR169C] or ALD2 [YMR170C]. PMID 12586697.
- acetyl-CoA + spermidine => coenzyme A + H+ + N(1)-acetylspermidine in the cytoplasm. spermidine acetyltransferase, no gene assigned.
- H2O + N(1)-acetylspermidine + oxygen => 3-aminopropanal + hydrogen peroxide + N-acetylputrescine in the cytoplasm. polyamine oxidase, encoded by FMS1 [YMR020W]. PMID 12670477.
- L-proline + FAD => 1-pyrroline-5-carboxylate + FADH2 in the mitochondrion. proline oxidase (NAD), encoded by PUT1 [YLR142W].
- nicotinamide ribose + phosphate => alpha-D-ribose 1-phosphate + H+ + nicotinamide in the cytoplasm. purine-nucleoside phosphorylase, encoded by URH1 [YDR400W] and MEU1 [YLR017W] and PNP1 [YLR209C]. PMID 17482543.
- H2O + nicotinamide => ammonium + nicotinate in the cytoplasm. nicotinamidase, encoded by PNC1 [YGL037C].
- guanosine + phosphate <=> alpha-D-ribose 1-phosphate + guanine in the mitochondrion. guanosine phosphorylase, encoded by PNP1 [YLR209C]. PMID 23670538.
- ammonium + 2 H2O + 0.5 oxygen + pyridoxal => 2 hydrogen peroxide + pyridoxamine in the cytoplasm. pyridoxal oxidase, encoded by PDX3 [YBR035C].
- ATP + pyridoxamine => ADP + H+ + pyridoxamine 5'-phosphate in the cytoplasm. pyridoxamine kinase, no gene assigned.
- H2O + oxygen + pyridoxamine 5'-phosphate => ammonium + hydrogen peroxide + pyridoxal 5'-phosphate in the cytoplasm. pyridoxamine 5'-phosphate oxidase, encoded by PDX3 [YBR035C].
- H2O + pyridoxamine 5'-phosphate => phosphate + pyridoxamine in the cytoplasm. pyridoxamine phosphatase, no gene assigned.
- 2-hexaprenyl-6-methoxy-3-methyl-1,4-benzoquinone + H+ + NADH + oxygen => 2-hexaprenyl-5-hydroxy-6-methoxy-3-methyl-1,4-benzoquinone + H2O + NAD in the mitochondrion. quinone oxidoreductase, encoded by COQ4 [YDR204W] and COQ8 [YGL119W] and COQ6 [YGR255C] and COQ9 [YLR201C] and COQ5 [YML110C] and COQ3 [YOL096C] and CAT5 [YOR125C].
- 2-hexaprenyl-5-hydroxy-6-methoxy-3-methyl-1,4-benzoquinone + H+ + S-adenosyl-L-methionine => S-adenosyl-L-homocysteine + ubiquinol-6 in the mitochondrion. hexaprenyldihydroxybenzoate methyltransferase, encoded by COQ4 [YDR204W] and COQ8 [YGL119W] and COQ6 [YGR255C] and COQ9 [YLR201C] and COQ5 [YML110C] and COQ3 [YOL096C] and CAT5 [YOR125C].
- NAD + precorrin-2 => H+ + NADH + sirohydrochlorin in the cytoplasm. sirohydrochlorin dehydrogenase, encoded by MET8 [YBR213W]. PMID 11980703.
- H+ + NADH + oxygen + squalene => (S)-2,3-epoxysqualene + H2O + NAD in the endoplasmic reticulum. squalene epoxidase (NAD), encoded by ERG1 [YGR175C]. PMID 10622712.
- 2 H2O + TDP => H+ + 2 phosphate + thiamine in the extracellular. thiamin diphosphatase, encoded by PHO3 [YBR092C].
- hydrogen peroxide + TRX1 => 2 H2O + TRX1 disulphide in the nucleus. thioredoxin, encoded by (TRX2 [YGR209C] and DOT5 [YIL010W]) or (DOT5 [YIL010W] and TRX1 [YLR043C]). PMID 12730197.
- S-adenosyl-L-methionine + trans-aconitate => (2E)-3-(methoxycarbonyl)pent-2-enedioic acid + S-adenosyl-L-homocysteine in the cytoplasm. trans-aconitate 3-methyltransferase, encoded by TMT1 [YER175C]. PMID 15147181.
- isopentenyl diphosphate + pentaprenyl diphosphate => diphosphate + hexaprenyl diphosphate in the mitochondrion. trans-pentaprenyltranstransferase, encoded by COQ1 [YBR003W]. PMID 2198286.
- 1-C-(indol-3-yl)glycerol 3-phosphate + L-serine => glyceraldehyde 3-phosphate + H2O + L-tryptophan in the cytoplasm. tryptophan synthase (indoleglycerol phosphate), encoded by TRP5 [YGL026C]. PMID 6342605.
- ergosterol + UDP-D-glucose => ergosterol 3-beta-D-glucoside + H+ + UDP in the cytoplasm. UDP-glucose:ergosterol glucosyltransferase, encoded by ATG26 [YLR189C]. PMID 10224056.
- UDP-D-glucose <=> UDP-D-galactose in the cytoplasm. UDPglucose 4-epimerase, encoded by GAL10 [YBR019C].
- ATP + pyridoxine => ADP + H+ + pyridoxine 5'-phosphate in the cytoplasm. pyridoxine kinase, encoded by BUD16 [YEL029C].
- kynurenic acid => quinaldic acid in the cytoplasm. spontaneous kynurenic acid to quinaldic acid, no gene assigned. PMID 18205391.
- acetyl-CoA + 21 H+ + 7 malonyl-CoA + 14 NADPH => 7 carbon dioxide + 7 coenzyme A + 7 H2O + 14 NADP(+) + palmitoyl-CoA in the cytoplasm. fatty-acyl-CoA synthase (n-C16:0CoA), encoded by FAS1 [YKL182W] and FAS2 [YPL231W]. PMID 22345606.
- acetyl-CoA + 24 H+ + 8 malonyl-CoA + 16 NADPH => 8 carbon dioxide + 8 coenzyme A + 8 H2O + 16 NADP(+) + stearoyl-CoA in the cytoplasm. fatty-acyl-CoA synthase (n-C18:0CoA), encoded by FAS1 [YKL182W] and FAS2 [YPL231W]. PMID 22345606.
- acetyl-ACP + carboxyacetyl-ACP + H+ => carbon dioxide + ACP1 + acetoacetyl-ACP in the mitochondrion. B-ketoacyl-ACP synthase (acetoacetyl-ACP), encoded by CEM1 [YER061C] and ACP1 [YKL192C]. PMID 8412701.
- acetoacetyl-ACP + NADPH + H+ => NADP(+) + 3-hydroxybutanoyl-ACP in the mitochondrion. 3-oxoacyl-ACP reductase (3-hydroxybutanoyl-ACP), encoded by OAR1 [YKL055C]. PMID 9388293.
- 3-hydroxybutanoyl-ACP <=> H2O + trans-but-2-enoyl-ACP in the mitochondrion. 3-hydroxyacyl-thioester dehydratase (trans-but-2-enoyl-ACP), encoded by HTD2 [YHR067W]. PMID 15387819.
- trans-but-2-enoyl-ACP + NADPH + H+ => NADP(+) + butanoyl-ACP in the mitochondrion. enoyl-ACP reductase (butanoyl-ACP), encoded by ETR1 [YBR026C]. PMID 11509667.
- butanoyl-ACP + carboxyacetyl-ACP + H+ => carbon dioxide + ACP1 + 3-oxo-hexanoyl-ACP in the mitochondrion. B-ketoacyl-ACP synthase (3-oxo-hexanoyl-ACP), encoded by CEM1 [YER061C] and ACP1 [YKL192C]. PMID 8412701.
- 3-oxo-hexanoyl-ACP + NADPH + H+ => NADP(+) + 3-hydroxyhexanoyl-ACP in the mitochondrion. 3-oxoacyl-ACP reductase (3-hydroxyhexanoyl-ACP), encoded by OAR1 [YKL055C]. PMID 9388293.
- 3-hydroxyhexanoyl-ACP <=> H2O + trans-hex-2-enoyl-ACP in the mitochondrion. 3-hydroxyacyl-thioester dehydratase (trans-hex-2-enoyl-ACP), encoded by HTD2 [YHR067W]. PMID 15387819.
- trans-hex-2-enoyl-ACP + NADPH + H+ => NADP(+) + hexanoyl-ACP in the mitochondrion. enoyl-ACP reductase (hexanoyl-ACP), encoded by ETR1 [YBR026C]. PMID 11509667.
- hexanoyl-ACP + carboxyacetyl-ACP + H+ => carbon dioxide + ACP1 + 3-oxo-octanoyl-ACP in the mitochondrion. B-ketoacyl-ACP synthase (3-oxo-octanoyl-ACP), encoded by CEM1 [YER061C] and ACP1 [YKL192C]. PMID 8412701.
- 3-oxo-octanoyl-ACP + NADPH + H+ => NADP(+) + 3-hydroxyoctanoyl-ACP in the mitochondrion. 3-oxoacyl-ACP reductase (3-hydroxyoctanoyl-ACP), encoded by OAR1 [YKL055C]. PMID 9388293.
- 3-hydroxyoctanoyl-ACP <=> H2O + trans-oct-2-enoyl-ACP in the mitochondrion. 3-hydroxyacyl-thioester dehydratase (trans-oct-2-enoyl-ACP), encoded by HTD2 [YHR067W]. PMID 15387819.
- trans-oct-2-enoyl-ACP + NADPH + H+ => NADP(+) + octanoyl-ACP in the mitochondrion. enoyl-ACP reductase (octanoyl-ACP), encoded by ETR1 [YBR026C]. PMID 11509667.
- ATP + coenzyme A + laurate <=> AMP + diphosphate + lauroyl-CoA in the endoplasmic reticulum membrane. fatty-acid--CoA ligase (dodecanoate), ER membrane, encoded by FAA1 [YOR317W]. PMID 22345606.
- lauroyl-CoA + malonyl-CoA + H+ => carbon dioxide + coenzyme A + 3-oxotetradecanoyl-CoA in the endoplasmic reticulum membrane. elongase I (3-oxotetradecanoyl-CoA), encoded by ELO1 [YJL196C]. PMID 22345606.